One subsystem of Gut microbiome atlas model msp_0802, a genome-scale metabolic model of Bacteroidales bacterium H3 (metagenomic species pangenome msp_0802): 7 reactions.
The model file names no subsystems; reactions are grouped by the subsystem or pathway that their identifiers have in BiGG, VMH, KEGG or MetaCyc, so a group may be only a fragment of its pathway.

1. Glutathione:hydrogen-peroxide oxidoreductase, EC 1.11.1.9
   H2O2 + 2 GSH => 2 H2O + Oxidized glutathione  (cytosol)

2. glutathione hydralase (periplasmic), EC 2.3.2.2, 3.4.11.4
   H2O + GSH <=> L-Glutamate + Cys-Gly  (cytosol)

3. membrane alanyl aminopeptidase, EC 3.4.11.2, 3.4.11.1, 3.4.11.23, 3.4.13.3
   H2O + Cys-Gly <=> Glycine + L-Cysteine  (cytosol)

4. (5-Glutamyl)-peptide:amino-acid 5-glutamyltransferase, EC 2.3.2.2
   GSH + L-Amino acid <=> Cys-Gly + (5-L-Glutamyl)-L-amino acid  (cytosol)

5. Acetyl-CoA:S-substituted L-cysteine N-acetyltransferase, EC 2.3.1.80
   Acetyl-CoA + R-S-Alanine => CoA + Mercapturic acid  (cytosol)

6. 2'-deoxyribonucleoside-diphosphate:tryparedoxin-disulfide, EC 1.17.4.1
   H2O + 2'-Deoxyribonucleoside diphosphate + Tryparedoxin disulfide => 2 H+ + Ribonucleoside diphosphate + Tryparedoxin  (cytosol)

7. 2'-deoxyribonucleoside-diphosphate:trypanothione-disulfide, EC 1.17.4.1
   TSH + Ribonucleoside diphosphate => H2O + TSST + 2'-Deoxyribonucleoside diphosphate  (cytosol)

Subsystem: Glutathione metabolism